Starch and sucrose metabolism in Bacteroides sp 3 1 23
Subsystem of AGORA2 Bacteroides sp 3 1 23, a genome-scale metabolic model of Bacteroides sp 3 1 23, version 2.01. It holds 15 reactions and 31 genes.

1. Amylomaltase (maltotriose), EC 2.4.1.25
   Maltose + maltotriose => D-glucose + Maltotetraose  (cytosol)
   Genes: 457390.3.peg.3366

2. beta-glucosidase (methyl-alpha-D-glucoside), EC 3.2.1.21
   Water + alpha-Methyl-D-glucoside <=> D-glucose + methanol  (cytosol)
   Genes: 457390.3.peg.1167 or 457390.3.peg.1437 or 457390.3.peg.1688 or 457390.3.peg.1830 or 457390.3.peg.1840 or 457390.3.peg.1905 or 457390.3.peg.1913 or 457390.3.peg.2424 or 457390.3.peg.2741 or 457390.3.peg.2763 or 457390.3.peg.2909 or 457390.3.peg.4260 or 457390.3.peg.4892 or (457390.3.peg.4896 and 457390.3.peg.4897)

3. beta-glucosidase, EC 3.2.1.21
   Water + beta-Methylglucoside <=> D-glucose + methanol  (cytosol)
   Genes: 457390.3.peg.1167 or 457390.3.peg.1437 or 457390.3.peg.1688 or 457390.3.peg.1830 or 457390.3.peg.1840 or 457390.3.peg.1905 or 457390.3.peg.1913 or 457390.3.peg.2424 or 457390.3.peg.2741 or 457390.3.peg.2763 or 457390.3.peg.2909 or 457390.3.peg.4260 or 457390.3.peg.4892 or (457390.3.peg.4896 and 457390.3.peg.4897)

4. Maltose phosphorylase, EC 2.4.1.8
   Maltose + hydrogenphosphate <=> beta D-Glucose 1-phosphate + D-glucose  (cytosol)
   Genes: 457390.3.peg.1739

5. alpha,alpha-Trehalose:orthophosphate beta-D-glucosyltransferase, EC 2.4.1.64
   hydrogenphosphate + Trehalose <=> beta D-Glucose 1-phosphate + D-glucose  (cytosol)
   Genes: 457390.3.peg.1739

6. Amylomaltase (maltotetraose), EC 2.4.1.25
   Maltose + Maltotetraose => D-glucose + maltopentaose  (cytosol)
   Genes: 457390.3.peg.3366

7. Amylomaltase (maltopentaose), EC 2.4.1.25
   Maltose + maltopentaose => D-glucose + Maltohexaose  (cytosol)
   Genes: 457390.3.peg.3366

8. Amylomaltase (maltohexaose), EC 2.4.1.25
   Maltose + Maltohexaose => D-glucose + maltoheptaose  (cytosol)
   Genes: 457390.3.peg.3366

9. 1,4-beta-D-Glucan glucohydrolase, EC 3.2.1.21
   cellobiose + Water => 2 D-glucose  (cytosol)
   Genes: 457390.3.peg.1167 or 457390.3.peg.1437 or 457390.3.peg.1688 or 457390.3.peg.1830 or 457390.3.peg.1840 or 457390.3.peg.1905 or 457390.3.peg.1913 or 457390.3.peg.2424 or 457390.3.peg.2741 or 457390.3.peg.2763 or 457390.3.peg.2909 or 457390.3.peg.4260 or 457390.3.peg.4892 or (457390.3.peg.4896 and 457390.3.peg.4897)

10. beta-fructofuranosidase, EC 3.2.1.26
   Water + Sucrose 6-phosphate => D-Fructose + D-Glucose 6-phosphate  (cytosol)
   Genes: 457390.3.peg.4878

11. alpha,alpha-trehalose-phosphate synthase (UDP-forming), EC 2.4.1.15
   D-Glucose 6-phosphate + UDPglucose => proton + alpha,alpha-Trehalose 6-phosphate + UDP  (cytosol)
   Genes: 457390.3.peg.3150

12. trehalose-phosphatase, EC 3.1.3.12
   Water + alpha,alpha-Trehalose 6-phosphate => hydrogenphosphate + Trehalose  (cytosol)
   Genes: 457390.3.peg.3150

13. Glycogen phosphorylase, EC 2.4.1.1
   Glycogen + proton + hydrogenphosphate <=> D-Glucose 1-phosphate + glycogen(n-1)  (cytosol)
   Genes: 457390.3.peg.3234 and 457390.3.peg.4821

14. Alpha-Glucosidase, EC 3.2.1.20
   Water + Maltose => 2 D-glucose  (cytosol)
   Genes: 457390.3.peg.1071 or 457390.3.peg.1732 or 457390.3.peg.1977 or 457390.3.peg.2955 or (457390.3.peg.3145 and 457390.3.peg.4096) or (457390.3.peg.4706 and 457390.3.peg.4709) or 457390.3.peg.606

15. maltose O-acetyltransferase, EC 2.3.1.79
   Acetyl-CoA + Maltose <=> Acetyl-maltose + Coenzyme A  (cytosol)
   Genes: 457390.3.peg.3644